# Fatty acid biosynthesis - Janthinobacterium sp. Marseille
KEGG pathway mms00061
Organism: Janthinobacterium sp. Marseille (Prokaryotes > Bacteria > Betaproteobacteria > Janthinobacterium)
Derived from the reference map by orthology, which does not show that the pathway is active here.
Only part of this genome's gene assignments is listed here.
Class: Metabolism > Lipid metabolism

Fatty acid biosynthesis, elongation (module M00083, complete in this genome)
1) Acetyl-[acyl-carrier protein] + Malonyl-[acyl-carrier protein] => Acetoacetyl-[acp]. Acetyl-[acyl-carrier protein] + Malonyl-[acyl-carrier protein] <=> Acetoacetyl-[acp] + CO2 + Acyl-carrier protein (R04355, EC 2.3.1.179). Catalysed by 3-oxoacyl-[acyl-carrier-protein] synthase II: fabF1 (mma_0919), fabF2 (mma_1020), fabF3 (mma_1360).
2) Acetoacetyl-[acp] <=> (3R)-3-Hydroxybutanoyl-[acyl-carrier protein]. Reaction R04533.
3) (3R)-3-Hydroxybutanoyl-[acyl-carrier protein] <=> But-2-enoyl-[acyl-carrier protein]. (3R)-3-Hydroxybutanoyl-[acyl-carrier protein] <=> But-2-enoyl-[acyl-carrier protein] + H2O (R04428, EC 4.2.1.59). Catalysed by 3-hydroxyacyl-[acyl-carrier-protein] dehydratase: fabZ (mma_2047).
4) But-2-enoyl-[acyl-carrier protein] <=> Butyryl-[acp]. Butyryl-[acp] + NAD+ <=> But-2-enoyl-[acyl-carrier protein] + NADH + H+ (R04429, EC 1.3.1.9). Catalysed by enoyl-[acyl-carrier protein] reductase I: fabI (mma_1203). Alternatively: Butyryl-[acp] + NADP+ <=> But-2-enoyl-[acyl-carrier protein] + NADPH + H+ (R04430, EC 1.3.1.10). Catalysed by enoyl-[acyl-carrier protein] reductase I: fabI.
5) Butyryl-[acp] + Malonyl-[acyl-carrier protein] => 3-Oxohexanoyl-[acp]. Butyryl-[acp] + Malonyl-[acyl-carrier protein] <=> 3-Oxohexanoyl-[acp] + CO2 + Acyl-carrier protein (R04952, EC 2.3.1.179). Catalysed by 3-oxoacyl-[acyl-carrier-protein] synthase II: fabF1, fabF2, fabF3.
6) 3-Oxohexanoyl-[acp] <=> (3R)-3-Hydroxyhexanoyl-[acyl-carrier protein]. Reaction R04953.
7) (3R)-3-Hydroxyhexanoyl-[acyl-carrier protein] <=> trans-Hex-2-enoyl-[acp]. (3R)-3-Hydroxyhexanoyl-[acyl-carrier protein] <=> trans-Hex-2-enoyl-[acp] + H2O (R04954, EC 4.2.1.59). Catalysed by 3-hydroxyacyl-[acyl-carrier-protein] dehydratase: fabZ.
8) trans-Hex-2-enoyl-[acp] <=> Hexanoyl-[acp]. Hexanoyl-[acp] + NAD+ <=> trans-Hex-2-enoyl-[acp] + NADH + H+ (R04955, EC 1.3.1.9). Catalysed by enoyl-[acyl-carrier protein] reductase I: fabI. Alternatively: Hexanoyl-[acp] + NADP+ <=> trans-Hex-2-enoyl-[acp] + NADPH + H+ (R04956, EC 1.3.1.10). Catalysed by enoyl-[acyl-carrier protein] reductase I: fabI.
9) Hexanoyl-[acp] + Malonyl-[acyl-carrier protein] => 3-Oxooctanoyl-[acp]. Hexanoyl-[acp] + Malonyl-[acyl-carrier protein] <=> 3-Oxooctanoyl-[acp] + CO2 + Acyl-carrier protein (R04957, EC 2.3.1.179). Catalysed by 3-oxoacyl-[acyl-carrier-protein] synthase II: fabF1, fabF2, fabF3.
10) 3-Oxooctanoyl-[acp] <=> (3R)-3-Hydroxyoctanoyl-[acyl-carrier protein]. Reaction R04536.
11) (3R)-3-Hydroxyoctanoyl-[acyl-carrier protein] <=> trans-Oct-2-enoyl-[acp]. (3R)-3-Hydroxyoctanoyl-[acyl-carrier protein] <=> trans-Oct-2-enoyl-[acp] + H2O (R04537, EC 4.2.1.59). Catalysed by 3-hydroxyacyl-[acyl-carrier-protein] dehydratase: fabZ.
12) trans-Oct-2-enoyl-[acp] <=> Octanoyl-[acp]. Octanoyl-[acp] + NAD+ <=> trans-Oct-2-enoyl-[acp] + NADH + H+ (R04958, EC 1.3.1.9). Catalysed by enoyl-[acyl-carrier protein] reductase I: fabI. Alternatively: Octanoyl-[acp] + NADP+ <=> trans-Oct-2-enoyl-[acp] + NADPH + H+ (R04959, EC 1.3.1.10). Catalysed by enoyl-[acyl-carrier protein] reductase I: fabI.
13) Octanoyl-[acp] + Malonyl-[acyl-carrier protein] => 3-Oxodecanoyl-[acp]. Octanoyl-[acp] + Malonyl-[acyl-carrier protein] <=> 3-Oxodecanoyl-[acp] + CO2 + Acyl-carrier protein (R04960, EC 2.3.1.179). Catalysed by 3-oxoacyl-[acyl-carrier-protein] synthase II: fabF1, fabF2, fabF3.
14) 3-Oxodecanoyl-[acp] <=> (3R)-3-Hydroxydecanoyl-[acyl-carrier protein]. Reaction R04534.
15) (3R)-3-Hydroxydecanoyl-[acyl-carrier protein] <=> trans-Dec-2-enoyl-[acp]. (3R)-3-Hydroxydecanoyl-[acyl-carrier protein] <=> trans-Dec-2-enoyl-[acp] + H2O (R04535, EC 4.2.1.59). Catalysed by 3-hydroxyacyl-[acyl-carrier-protein] dehydratase: fabZ.
16) trans-Dec-2-enoyl-[acp] <=> Decanoyl-[acp]. Decanoyl-[acp] + NAD+ <=> trans-Dec-2-enoyl-[acp] + NADH + H+ (R04961, EC 1.3.1.9). Catalysed by enoyl-[acyl-carrier protein] reductase I: fabI. Alternatively: Decanoyl-[acp] + NADP+ <=> trans-Dec-2-enoyl-[acp] + NADPH + H+ (R04962, EC 1.3.1.10). Catalysed by enoyl-[acyl-carrier protein] reductase I: fabI.
17) Decanoyl-[acp] + Malonyl-[acyl-carrier protein] => 3-Oxododecanoyl-[acp]. Decanoyl-[acp] + Malonyl-[acyl-carrier protein] <=> 3-Oxododecanoyl-[acp] + CO2 + Acyl-carrier protein (R04963, EC 2.3.1.179). Catalysed by 3-oxoacyl-[acyl-carrier-protein] synthase II: fabF1, fabF2, fabF3.
18) 3-Oxododecanoyl-[acp] <=> (3R)-3-Hydroxydodecanoyl-[acyl-carrier protein]. Reaction R04964.
19) (3R)-3-Hydroxydodecanoyl-[acyl-carrier protein] <=> trans-Dodec-2-enoyl-[acp]. (3R)-3-Hydroxydodecanoyl-[acyl-carrier protein] <=> trans-Dodec-2-enoyl-[acp] + H2O (R04965, EC 4.2.1.59). Catalysed by 3-hydroxyacyl-[acyl-carrier-protein] dehydratase: fabZ.
20) trans-Dodec-2-enoyl-[acp] <=> Dodecanoyl-[acyl-carrier protein]. Dodecanoyl-[acyl-carrier protein] + NAD+ <=> trans-Dodec-2-enoyl-[acp] + NADH + H+ (R04724, EC 1.3.1.9). Catalysed by enoyl-[acyl-carrier protein] reductase I: fabI. Alternatively: Dodecanoyl-[acyl-carrier protein] + NADP+ <=> trans-Dodec-2-enoyl-[acp] + NADPH + H+ (R04725, EC 1.3.1.10). Catalysed by enoyl-[acyl-carrier protein] reductase I: fabI.
21) Dodecanoyl-[acyl-carrier protein] + Malonyl-[acyl-carrier protein] => 3-Oxotetradecanoyl-[acp]. Dodecanoyl-[acyl-carrier protein] + Malonyl-[acyl-carrier protein] <=> 3-Oxotetradecanoyl-[acp] + CO2 + Acyl-carrier protein (R04726, EC 2.3.1.179). Catalysed by 3-oxoacyl-[acyl-carrier-protein] synthase II: fabF1, fabF2, fabF3.
22) 3-Oxotetradecanoyl-[acp] <=> (3R)-3-Hydroxytetradecanoyl-[acyl-carrier protein]. Reaction R04566.
23) (3R)-3-Hydroxytetradecanoyl-[acyl-carrier protein] <=> trans-Tetradec-2-enoyl-[acp]. (3R)-3-Hydroxytetradecanoyl-[acyl-carrier protein] <=> trans-Tetradec-2-enoyl-[acp] + H2O (R04568, EC 4.2.1.59). Catalysed by 3-hydroxyacyl-[acyl-carrier-protein] dehydratase: fabZ.
24) trans-Tetradec-2-enoyl-[acp] <=> Tetradecanoyl-[acp]. Tetradecanoyl-[acp] + NAD+ <=> trans-Tetradec-2-enoyl-[acp] + NADH + H+ (R04966, EC 1.3.1.9). Catalysed by enoyl-[acyl-carrier protein] reductase I: fabI. Alternatively: Tetradecanoyl-[acp] + NADP+ <=> trans-Tetradec-2-enoyl-[acp] + NADPH + H+ (R04967, EC 1.3.1.10). Catalysed by enoyl-[acyl-carrier protein] reductase I: fabI.
25) Tetradecanoyl-[acp] + Malonyl-[acyl-carrier protein] => 3-Oxohexadecanoyl-[acp]. Tetradecanoyl-[acp] + Malonyl-[acyl-carrier protein] <=> 3-Oxohexadecanoyl-[acp] + CO2 + Acyl-carrier protein (R04968, EC 2.3.1.179). Catalysed by 3-oxoacyl-[acyl-carrier-protein] synthase II: fabF1, fabF2, fabF3.
26) 3-Oxohexadecanoyl-[acp] <=> (3R)-3-Hydroxypalmitoyl-[acyl-carrier protein]. Reaction R04543.
27) (3R)-3-Hydroxypalmitoyl-[acyl-carrier protein] <=> trans-Hexadec-2-enoyl-[acp]. (3R)-3-Hydroxypalmitoyl-[acyl-carrier protein] <=> trans-Hexadec-2-enoyl-[acp] + H2O (R04544, EC 4.2.1.59). Catalysed by 3-hydroxyacyl-[acyl-carrier-protein] dehydratase: fabZ.
28) trans-Hexadec-2-enoyl-[acp] <=> Hexadecanoyl-[acp]. Hexadecanoyl-[acp] + NAD+ <=> trans-Hexadec-2-enoyl-[acp] + NADH + H+ (R04969, EC 1.3.1.9). Catalysed by enoyl-[acyl-carrier protein] reductase I: fabI. Alternatively: Hexadecanoyl-[acp] + NADP+ <=> trans-Hexadec-2-enoyl-[acp] + NADPH + H+ (R04970, EC 1.3.1.10). Catalysed by enoyl-[acyl-carrier protein] reductase I: fabI.

Fatty acid biosynthesis, initiation (module M00082, complete in this genome)
1) Acetyl-CoA <=> Malonyl-CoA. ATP + Acetyl-CoA + HCO3- <=> ADP + Orthophosphate + Malonyl-CoA (R00742, EC 6.4.1.2). Catalysed by acetyl-CoA carboxylase, biotin carboxylase subunit: accC (mma_2972); acetyl-CoA carboxylase carboxyl transferase subunit alpha: accA (mma_2106); acetyl-CoA carboxylase carboxyl transferase subunit beta: accD (mma_2162); acetyl-CoA carboxylase biotin carboxyl carrier protein: fabE (mma_2971).
2) Malonyl-CoA => Malonyl-[acyl-carrier protein]. Malonyl-CoA + Acyl-carrier protein <=> CoA + Malonyl-[acyl-carrier protein] (R01626, EC 2.3.1.39). Catalysed by [acyl-carrier-protein] S-malonyltransferase: mdcH1 (mma_0110), fabD (mma_1357), mdcH2 (mma_2557).
3) From the substrate of step 1: Acetyl-CoA => Acetyl-[acyl-carrier protein]. Reaction R01624.
4) Acetyl-[acyl-carrier protein] + Malonyl-[acyl-carrier protein] => Acetoacetyl-[acp]. Reaction R04355 (fabF1, fabF2, fabF3), as in step 1 of module M00083.
* Alternative to steps 3-4: Acetyl-CoA + Malonyl-[acyl-carrier protein] => Acetoacetyl-[acp]. Acetyl-CoA + Malonyl-[acyl-carrier protein] <=> Acetoacetyl-[acp] + CoA + CO2 (R10707, EC 2.3.1.180). Catalysed by 3-oxoacyl-[acyl-carrier-protein] synthase III: fabH (mma_1356).

Further reactions
* Hexadecanoic acid => Palmitoyl-CoA. ATP + Hexadecanoic acid + CoA <=> AMP + Palmitoyl-CoA + Diphosphate (R01280, EC 6.2.1.3). Catalysed by long-chain-fatty-acid---CoA ligase: fadD (mma_0275).
* Acyl-[acyl-carrier protein] + Malonyl-[acyl-carrier protein] => 3-Oxoacyl-[acyl-carrier protein]. Acyl-[acyl-carrier protein] + Malonyl-[acyl-carrier protein] <=> 3-Oxoacyl-[acyl-carrier protein] + CO2 + Acyl-carrier protein (R02768, EC 2.3.1.179). Catalysed by 3-oxoacyl-[acyl-carrier-protein] synthase II: fabF1, fabF2, fabF3.
* (3R)-3-Hydroxyacyl-[acyl-carrier protein] <=> trans-2,3-Dehydroacyl-[acyl-carrier protein]. (3R)-3-Hydroxyacyl-[acyl-carrier protein] <=> trans-2,3-Dehydroacyl-[acyl-carrier protein] + H2O (R10208, EC 4.2.1.59). Catalysed by 3-hydroxyacyl-[acyl-carrier-protein] dehydratase: fabZ.
* trans-2,3-Dehydroacyl-[acyl-carrier protein] <=> Acyl-[acyl-carrier protein]. Acyl-[acyl-carrier protein] + NAD+ <=> trans-2,3-Dehydroacyl-[acyl-carrier protein] + NADH + H+ (R01403, EC 1.3.1.9). Catalysed by enoyl-[acyl-carrier protein] reductase I: fabI.
* trans-2,3-Dehydroacyl-[acyl-carrier protein] <=> Acyl-[acyl-carrier protein]. Acyl-[acyl-carrier protein] + NADP+ <=> trans-2,3-Dehydroacyl-[acyl-carrier protein] + NADPH + H+ (R01404, EC 1.3.1.10). Catalysed by enoyl-[acyl-carrier protein] reductase I: fabI.
* Hexadecanoyl-[acp] + Malonyl-[acyl-carrier protein] => 3-Oxostearoyl-[acp]. Hexadecanoyl-[acp] + Malonyl-[acyl-carrier protein] <=> 3-Oxostearoyl-[acp] + Acyl-carrier protein + CO2 (R07762, EC 2.3.1.179). Catalysed by 3-oxoacyl-[acyl-carrier-protein] synthase II: fabF1, fabF2, fabF3.
* (3R)-3-Hydroxyoctadecanoyl-[acyl-carrier protein] <=> (2E)-Octadecenoyl-[acp]. (3R)-3-Hydroxyoctadecanoyl-[acyl-carrier protein] <=> (2E)-Octadecenoyl-[acp] + H2O (R07764, EC 2.3.1.-, 4.2.1.-). Catalysed by 3-hydroxyacyl-[acyl-carrier-protein] dehydratase: fabZ.
* (2E)-Octadecenoyl-[acp] <=> Octadecanoyl-[acyl-carrier protein]. (2E)-Octadecenoyl-[acp] + NADH + H+ <=> Octadecanoyl-[acyl-carrier protein] + NAD+ (R07765, EC 1.3.1.9). Catalysed by enoyl-[acyl-carrier protein] reductase I: fabI.
* Long-chain fatty acid => Long-chain acyl-CoA. ATP + Long-chain fatty acid + CoA <=> AMP + Diphosphate + Long-chain acyl-CoA (R00390, EC 6.2.1.3). Catalysed by long-chain-fatty-acid---CoA ligase: fadD.

Modules complete in this genome
* beta-Oxidation, acyl-CoA synthesis (M00086)
* Fatty acid biosynthesis, initiation (M00082)
* Fatty acid biosynthesis, elongation (M00083)
